# Porphyrin metabolism - Ehrlichia chaffeensis Wakulla
KEGG pathway echw00860
Organism: Ehrlichia chaffeensis Wakulla (Prokaryotes > Bacteria > Alphaproteobacteria > Ehrlichia)
Projected from a reference pathway through KEGG orthologs, so not all of it need apply to this organism.
Class: Metabolism > Metabolism of cofactors and vitamins

Heme biosynthesis, plants and bacteria, glutamate => heme (module M00121, partly present)
1) L-Glutamate => L-Glutamyl-tRNA(Glu). tRNA(Glu) + L-Glutamate + ATP <=> L-Glutamyl-tRNA(Glu) + Diphosphate + AMP (R05578, EC 6.1.1.17). Catalysed by glutamyl-tRNA synthetase: ECHWAK_0523, ECHWAK_0885.
2) L-Glutamyl-tRNA(Glu) => (S)-4-Amino-5-oxopentanoate. Reaction R04109. No gene is listed for this step.
3) (S)-4-Amino-5-oxopentanoate => 5-Aminolevulinate. Reaction R02272. No gene is listed for this step.
4) 5-Aminolevulinate => Porphobilinogen. 2 5-Aminolevulinate <=> Porphobilinogen + 2 H2O (R00036, EC 4.2.1.24). Catalysed by porphobilinogen synthase: hemB (ECHWAK_0320).
5) Porphobilinogen => Hydroxymethylbilane. 4 Porphobilinogen + H2O <=> Hydroxymethylbilane + 4 Ammonia (R00084, EC 2.5.1.61). Catalysed by hydroxymethylbilane synthase: hemC (ECHWAK_0432).
6) Hydroxymethylbilane => Uroporphyrinogen III. Hydroxymethylbilane <=> Uroporphyrinogen III + H2O (R03165, EC 4.2.1.75). Catalysed by uroporphyrinogen-III synthase: ECHWAK_0637.
7) Uroporphyrinogen III => Coproporphyrinogen III. Uroporphyrinogen III <=> Coproporphyrinogen III + 4 CO2 (R03197, EC 4.1.1.37). Catalysed by uroporphyrinogen decarboxylase: hemE (ECHWAK_0001).
8) Coproporphyrinogen III => Protoporphyrinogen IX. Coproporphyrinogen III + Oxygen <=> Protoporphyrinogen IX + 2 CO2 + 2 H2O (R03220, EC 1.3.3.3). Catalysed by coproporphyrinogen III oxidase: ECHWAK_0535.
9) Protoporphyrinogen IX => Protoporphyrin. Protoporphyrinogen IX + 3 Acceptor <=> Protoporphyrin + 3 Reduced acceptor (R12605, EC 1.3.99.-). Catalysed by protoporphyrinogen IX oxidase: ECHWAK_0940.
10) Protoporphyrin => Heme. Protoporphyrin + Fe2+ <=> Heme + 2 H+ (R00310, EC 4.98.1.1). Catalysed by protoporphyrin/coproporphyrin ferrochelatase: hemH (ECHWAK_0719).

Further reactions
* Coproporphyrin III => Fe-coproporphyrin III. Fe-coproporphyrin III + 2 H+ <=> Coproporphyrin III + Fe2+ (R11329, EC 4.99.1.9). Catalysed by protoporphyrin/coproporphyrin ferrochelatase: hemH.
* Glycine => 5-Aminolevulinate. Succinyl-CoA + Glycine <=> 5-Aminolevulinate + CoA + CO2 (R00830, EC 2.3.1.37). Catalysed by 5-aminolevulinate synthase: hemA (ECHWAK_0986).
* Uroporphyrinogen I => Coproporphyrinogen I. Uroporphyrinogen I <=> Coproporphyrinogen I + 4 CO2 (R04972, EC 4.1.1.37). Catalysed by uroporphyrinogen decarboxylase: hemE.
* Heme => Heme O. Heme + H2O + trans,trans-Farnesyl diphosphate <=> Heme O + Diphosphate (R07411, EC 2.5.1.141). Catalysed by heme o synthase: cyoE (ECHWAK_0160).
* Heme O => Heme A. Heme O + H2O + 2 Acceptor <=> Heme A + 2 Reduced acceptor (R07412, EC 1.17.99.9). Catalysed by heme a synthase: ECHWAK_0811.
